pcSecPichia_NG (edkerk/pcSecYeastSpecies): Reactions with no subsystem (part 96 of 116)
Organism: Komagataella phaffii GS115
18053 reactions and 849 genes.

16090. r_PAS_chr4_0336_peptide_translation
   1426 H2O + 713 ATP + 713 GTP + 10 L-Tyrosyl-tRNA(Tyr) + 30 L-Alanyl-tRNA(Ala) + 11 L-Arginyl-tRNA(Arg) + 19 L-Asparaginyl-tRNA(Asn) + 16 L-Glutaminyl-tRNA(Gln) + 18 Glycyl-tRNA(Gly) + 7 L-Histidyl-tRNA(His) + 18 L-Isoleucyl-tRNA(Ile) + 33 L-Leucyl-tRNA(Leu) + 27 L-Lysine-tRNA (Lys) + 3 L-Methionyl-tRNA (Met) + 22 L-Phenylalanyl-tRNA(Phe) + 18 L-Prolyl-tRNA(Pro) + 25 L-Seryl-tRNA(Ser) + 24 L-Threonyl-tRNA(Thr) + 3 L-Tryptophanyl-tRNA(Trp) + 26 L-Valyl-tRNA(Val) + 21 L-Aspartyl-tRNA(Asp) + 25 L-Glutamyl-tRNA(Glu) => 1426 H+ + 1426 Phosphate + 713 ADP + 713 GDP + 10 tRNA(Tyr) + 30 tRNA(Ala) + 11 tRNA(Arg) + 19 tRNA(Asn) + 16 tRNA(Gln) + 18 tRNA(Gly) + 7 tRNA(His) + 18 tRNA(Ile) + 33 tRNA(Leu) + 27 tRNA(Lys) + 3 tRNA(Met) + 22 tRNA(Phe) + 18 tRNA(Pro) + 25 tRNA(Ser) + 24 tRNA(Thr) + 3 tRNA(Trp) + 26 tRNA(Val) + 21 tRNA(Asp) + 25 tRNA (Glu) + PAS_chr4_0336_peptide  (cytoplasm)

16091. r_PAS_chr4_0337_peptide_translation
   2306 H2O + 1153 ATP + 1153 GTP + 21 L-Tyrosyl-tRNA(Tyr) + 46 L-Alanyl-tRNA(Ala) + 16 L-Arginyl-tRNA(Arg) + 23 L-Asparaginyl-tRNA(Asn) + 14 L-Cysteinyl-tRNA(Cys) + 16 L-Glutaminyl-tRNA(Gln) + 58 Glycyl-tRNA(Gly) + 17 L-Histidyl-tRNA(His) + 54 L-Isoleucyl-tRNA(Ile) + 52 L-Leucyl-tRNA(Leu) + 31 L-Lysine-tRNA (Lys) + 14 L-Methionyl-tRNA (Met) + 34 L-Phenylalanyl-tRNA(Phe) + 16 L-Prolyl-tRNA(Pro) + 35 L-Seryl-tRNA(Ser) + 38 L-Threonyl-tRNA(Thr) + 10 L-Tryptophanyl-tRNA(Trp) + 30 L-Valyl-tRNA(Val) + 25 L-Aspartyl-tRNA(Asp) + 26 L-Glutamyl-tRNA(Glu) => 2306 H+ + 2306 Phosphate + 1153 ADP + 1153 GDP + 21 tRNA(Tyr) + 46 tRNA(Ala) + 16 tRNA(Arg) + 23 tRNA(Asn) + 14 tRNA(Cys) + 16 tRNA(Gln) + 58 tRNA(Gly) + 17 tRNA(His) + 54 tRNA(Ile) + 52 tRNA(Leu) + 31 tRNA(Lys) + 14 tRNA(Met) + 34 tRNA(Phe) + 16 tRNA(Pro) + 35 tRNA(Ser) + 38 tRNA(Thr) + 10 tRNA(Trp) + 30 tRNA(Val) + 25 tRNA(Asp) + 26 tRNA (Glu) + PAS_chr4_0337_peptide  (cytoplasm)

16092. r_PAS_chr4_0338_peptide_translation
   1034 H2O + 517 ATP + 517 GTP + 5 L-Tyrosyl-tRNA(Tyr) + 28 L-Alanyl-tRNA(Ala) + 6 L-Arginyl-tRNA(Arg) + 11 L-Asparaginyl-tRNA(Asn) + 2 L-Cysteinyl-tRNA(Cys) + 12 L-Glutaminyl-tRNA(Gln) + 30 Glycyl-tRNA(Gly) + 2 L-Histidyl-tRNA(His) + 14 L-Isoleucyl-tRNA(Ile) + 25 L-Leucyl-tRNA(Leu) + 16 L-Lysine-tRNA (Lys) + 8 L-Methionyl-tRNA (Met) + 11 L-Phenylalanyl-tRNA(Phe) + 10 L-Prolyl-tRNA(Pro) + 13 L-Seryl-tRNA(Ser) + 15 L-Threonyl-tRNA(Thr) + 21 L-Valyl-tRNA(Val) + 10 L-Aspartyl-tRNA(Asp) + 19 L-Glutamyl-tRNA(Glu) => 1034 H+ + 1034 Phosphate + 517 ADP + 517 GDP + 5 tRNA(Tyr) + 28 tRNA(Ala) + 6 tRNA(Arg) + 11 tRNA(Asn) + 2 tRNA(Cys) + 12 tRNA(Gln) + 30 tRNA(Gly) + 2 tRNA(His) + 14 tRNA(Ile) + 25 tRNA(Leu) + 16 tRNA(Lys) + 8 tRNA(Met) + 11 tRNA(Phe) + 10 tRNA(Pro) + 13 tRNA(Ser) + 15 tRNA(Thr) + 21 tRNA(Val) + 10 tRNA(Asp) + 19 tRNA (Glu) + PAS_chr4_0338_peptide  (cytoplasm)

16093. r_PAS_chr4_0339_peptide_translation
   1294 H2O + 647 ATP + 647 GTP + 16 L-Tyrosyl-tRNA(Tyr) + 16 L-Alanyl-tRNA(Ala) + 12 L-Arginyl-tRNA(Arg) + 12 L-Asparaginyl-tRNA(Asn) + 7 L-Cysteinyl-tRNA(Cys) + 13 L-Glutaminyl-tRNA(Gln) + 20 Glycyl-tRNA(Gly) + 7 L-Histidyl-tRNA(His) + 17 L-Isoleucyl-tRNA(Ile) + 26 L-Leucyl-tRNA(Leu) + 26 L-Lysine-tRNA (Lys) + 9 L-Methionyl-tRNA (Met) + 18 L-Phenylalanyl-tRNA(Phe) + 12 L-Prolyl-tRNA(Pro) + 21 L-Seryl-tRNA(Ser) + 9 L-Threonyl-tRNA(Thr) + 10 L-Tryptophanyl-tRNA(Trp) + 27 L-Valyl-tRNA(Val) + 21 L-Aspartyl-tRNA(Asp) + 24 L-Glutamyl-tRNA(Glu) => 1294 H+ + 1294 Phosphate + 647 ADP + 647 GDP + 16 tRNA(Tyr) + 16 tRNA(Ala) + 12 tRNA(Arg) + 12 tRNA(Asn) + 7 tRNA(Cys) + 13 tRNA(Gln) + 20 tRNA(Gly) + 7 tRNA(His) + 17 tRNA(Ile) + 26 tRNA(Leu) + 26 tRNA(Lys) + 9 tRNA(Met) + 18 tRNA(Phe) + 12 tRNA(Pro) + 21 tRNA(Ser) + 9 tRNA(Thr) + 10 tRNA(Trp) + 27 tRNA(Val) + 21 tRNA(Asp) + 24 tRNA (Glu) + PAS_chr4_0339_peptide  (cytoplasm)

16094. r_PAS_chr4_0341_peptide_translation
   1238 H2O + 619 ATP + 619 GTP + 9 L-Tyrosyl-tRNA(Tyr) + 28 L-Alanyl-tRNA(Ala) + 4 L-Arginyl-tRNA(Arg) + 17 L-Asparaginyl-tRNA(Asn) + L-Cysteinyl-tRNA(Cys) + 12 L-Glutaminyl-tRNA(Gln) + 31 Glycyl-tRNA(Gly) + 10 L-Histidyl-tRNA(His) + 29 L-Isoleucyl-tRNA(Ile) + 23 L-Leucyl-tRNA(Leu) + 20 L-Lysine-tRNA (Lys) + 3 L-Methionyl-tRNA (Met) + 13 L-Phenylalanyl-tRNA(Phe) + 16 L-Prolyl-tRNA(Pro) + 13 L-Seryl-tRNA(Ser) + 20 L-Threonyl-tRNA(Thr) + 2 L-Tryptophanyl-tRNA(Trp) + 28 L-Valyl-tRNA(Val) + 17 L-Aspartyl-tRNA(Asp) + 13 L-Glutamyl-tRNA(Glu) => 1238 H+ + 1238 Phosphate + 619 ADP + 619 GDP + 9 tRNA(Tyr) + 28 tRNA(Ala) + 4 tRNA(Arg) + 17 tRNA(Asn) + tRNA(Cys) + 12 tRNA(Gln) + 31 tRNA(Gly) + 10 tRNA(His) + 29 tRNA(Ile) + 23 tRNA(Leu) + 20 tRNA(Lys) + 3 tRNA(Met) + 13 tRNA(Phe) + 16 tRNA(Pro) + 13 tRNA(Ser) + 20 tRNA(Thr) + 2 tRNA(Trp) + 28 tRNA(Val) + 17 tRNA(Asp) + 13 tRNA (Glu) + PAS_chr4_0341_peptide  (cytoplasm)

16095. r_PAS_chr4_0342_peptide_translation
   4070 H2O + 2035 ATP + 2035 GTP + 58 L-Tyrosyl-tRNA(Tyr) + 54 L-Alanyl-tRNA(Ala) + 33 L-Arginyl-tRNA(Arg) + 66 L-Asparaginyl-tRNA(Asn) + 8 L-Cysteinyl-tRNA(Cys) + 39 L-Glutaminyl-tRNA(Gln) + 65 Glycyl-tRNA(Gly) + 20 L-Histidyl-tRNA(His) + 54 L-Isoleucyl-tRNA(Ile) + 84 L-Leucyl-tRNA(Leu) + 43 L-Lysine-tRNA (Lys) + 18 L-Methionyl-tRNA (Met) + 54 L-Phenylalanyl-tRNA(Phe) + 36 L-Prolyl-tRNA(Pro) + 100 L-Seryl-tRNA(Ser) + 78 L-Threonyl-tRNA(Thr) + 13 L-Tryptophanyl-tRNA(Trp) + 72 L-Valyl-tRNA(Val) + 71 L-Aspartyl-tRNA(Asp) + 51 L-Glutamyl-tRNA(Glu) => 4070 H+ + 4070 Phosphate + 2035 ADP + 2035 GDP + 58 tRNA(Tyr) + 54 tRNA(Ala) + 33 tRNA(Arg) + 66 tRNA(Asn) + 8 tRNA(Cys) + 39 tRNA(Gln) + 65 tRNA(Gly) + 20 tRNA(His) + 54 tRNA(Ile) + 84 tRNA(Leu) + 43 tRNA(Lys) + 18 tRNA(Met) + 54 tRNA(Phe) + 36 tRNA(Pro) + 100 tRNA(Ser) + 78 tRNA(Thr) + 13 tRNA(Trp) + 72 tRNA(Val) + 71 tRNA(Asp) + 51 tRNA (Glu) + PAS_chr4_0342_peptide  (cytoplasm)

16096. r_PAS_chr4_0343_peptide_translation
   1058 H2O + 529 ATP + 529 GTP + 5 L-Tyrosyl-tRNA(Tyr) + 14 L-Alanyl-tRNA(Ala) + 9 L-Arginyl-tRNA(Arg) + 9 L-Asparaginyl-tRNA(Asn) + 5 L-Cysteinyl-tRNA(Cys) + 19 L-Glutaminyl-tRNA(Gln) + 24 Glycyl-tRNA(Gly) + 7 L-Histidyl-tRNA(His) + 14 L-Isoleucyl-tRNA(Ile) + 26 L-Leucyl-tRNA(Leu) + 16 L-Lysine-tRNA (Lys) + 3 L-Methionyl-tRNA (Met) + 10 L-Phenylalanyl-tRNA(Phe) + 4 L-Prolyl-tRNA(Pro) + 22 L-Seryl-tRNA(Ser) + 12 L-Threonyl-tRNA(Thr) + 7 L-Tryptophanyl-tRNA(Trp) + 23 L-Valyl-tRNA(Val) + 18 L-Aspartyl-tRNA(Asp) + 17 L-Glutamyl-tRNA(Glu) => 1058 H+ + 1058 Phosphate + 529 ADP + 529 GDP + 5 tRNA(Tyr) + 14 tRNA(Ala) + 9 tRNA(Arg) + 9 tRNA(Asn) + 5 tRNA(Cys) + 19 tRNA(Gln) + 24 tRNA(Gly) + 7 tRNA(His) + 14 tRNA(Ile) + 26 tRNA(Leu) + 16 tRNA(Lys) + 3 tRNA(Met) + 10 tRNA(Phe) + 4 tRNA(Pro) + 22 tRNA(Ser) + 12 tRNA(Thr) + 7 tRNA(Trp) + 23 tRNA(Val) + 18 tRNA(Asp) + 17 tRNA (Glu) + PAS_chr4_0343_peptide  (cytoplasm)

16097. r_PAS_chr4_0344_peptide_translation
   1222 H2O + 611 ATP + 611 GTP + 15 L-Tyrosyl-tRNA(Tyr) + 21 L-Alanyl-tRNA(Ala) + 13 L-Arginyl-tRNA(Arg) + 18 L-Asparaginyl-tRNA(Asn) + 7 L-Cysteinyl-tRNA(Cys) + 6 L-Glutaminyl-tRNA(Gln) + 19 Glycyl-tRNA(Gly) + 6 L-Histidyl-tRNA(His) + 13 L-Isoleucyl-tRNA(Ile) + 26 L-Leucyl-tRNA(Leu) + 21 L-Lysine-tRNA (Lys) + 7 L-Methionyl-tRNA (Met) + 8 L-Phenylalanyl-tRNA(Phe) + 14 L-Prolyl-tRNA(Pro) + 21 L-Seryl-tRNA(Ser) + 18 L-Threonyl-tRNA(Thr) + 4 L-Tryptophanyl-tRNA(Trp) + 20 L-Valyl-tRNA(Val) + 19 L-Aspartyl-tRNA(Asp) + 29 L-Glutamyl-tRNA(Glu) => 1222 H+ + 1222 Phosphate + 611 ADP + 611 GDP + 15 tRNA(Tyr) + 21 tRNA(Ala) + 13 tRNA(Arg) + 18 tRNA(Asn) + 7 tRNA(Cys) + 6 tRNA(Gln) + 19 tRNA(Gly) + 6 tRNA(His) + 13 tRNA(Ile) + 26 tRNA(Leu) + 21 tRNA(Lys) + 7 tRNA(Met) + 8 tRNA(Phe) + 14 tRNA(Pro) + 21 tRNA(Ser) + 18 tRNA(Thr) + 4 tRNA(Trp) + 20 tRNA(Val) + 19 tRNA(Asp) + 29 tRNA (Glu) + PAS_chr4_0344_peptide  (cytoplasm)

16098. r_PAS_chr4_0347_peptide_translation
   1658 H2O + 829 ATP + 829 GTP + 18 L-Tyrosyl-tRNA(Tyr) + 25 L-Alanyl-tRNA(Ala) + 13 L-Arginyl-tRNA(Arg) + 18 L-Asparaginyl-tRNA(Asn) + L-Cysteinyl-tRNA(Cys) + 27 L-Glutaminyl-tRNA(Gln) + 23 Glycyl-tRNA(Gly) + 4 L-Histidyl-tRNA(His) + 32 L-Isoleucyl-tRNA(Ile) + 59 L-Leucyl-tRNA(Leu) + 38 L-Lysine-tRNA (Lys) + 5 L-Methionyl-tRNA (Met) + 20 L-Phenylalanyl-tRNA(Phe) + 8 L-Prolyl-tRNA(Pro) + 38 L-Seryl-tRNA(Ser) + 24 L-Threonyl-tRNA(Thr) + 4 L-Tryptophanyl-tRNA(Trp) + 19 L-Valyl-tRNA(Val) + 14 L-Aspartyl-tRNA(Asp) + 24 L-Glutamyl-tRNA(Glu) => 1658 H+ + 1658 Phosphate + 829 ADP + 829 GDP + 18 tRNA(Tyr) + 25 tRNA(Ala) + 13 tRNA(Arg) + 18 tRNA(Asn) + tRNA(Cys) + 27 tRNA(Gln) + 23 tRNA(Gly) + 4 tRNA(His) + 32 tRNA(Ile) + 59 tRNA(Leu) + 38 tRNA(Lys) + 5 tRNA(Met) + 20 tRNA(Phe) + 8 tRNA(Pro) + 38 tRNA(Ser) + 24 tRNA(Thr) + 4 tRNA(Trp) + 19 tRNA(Val) + 14 tRNA(Asp) + 24 tRNA (Glu) + PAS_chr4_0347_peptide  (cytoplasm)

16099. r_PAS_chr4_0352_peptide_translation
   2970 H2O + 1485 ATP + 1485 GTP + 29 L-Tyrosyl-tRNA(Tyr) + 42 L-Alanyl-tRNA(Ala) + 30 L-Arginyl-tRNA(Arg) + 38 L-Asparaginyl-tRNA(Asn) + 12 L-Cysteinyl-tRNA(Cys) + 20 L-Glutaminyl-tRNA(Gln) + 47 Glycyl-tRNA(Gly) + 17 L-Histidyl-tRNA(His) + 52 L-Isoleucyl-tRNA(Ile) + 85 L-Leucyl-tRNA(Leu) + 52 L-Lysine-tRNA (Lys) + 8 L-Methionyl-tRNA (Met) + 36 L-Phenylalanyl-tRNA(Phe) + 36 L-Prolyl-tRNA(Pro) + 68 L-Seryl-tRNA(Ser) + 46 L-Threonyl-tRNA(Thr) + 2 L-Tryptophanyl-tRNA(Trp) + 36 L-Valyl-tRNA(Val) + 43 L-Aspartyl-tRNA(Asp) + 43 L-Glutamyl-tRNA(Glu) => 2970 H+ + 2970 Phosphate + 1485 ADP + 1485 GDP + 29 tRNA(Tyr) + 42 tRNA(Ala) + 30 tRNA(Arg) + 38 tRNA(Asn) + 12 tRNA(Cys) + 20 tRNA(Gln) + 47 tRNA(Gly) + 17 tRNA(His) + 52 tRNA(Ile) + 85 tRNA(Leu) + 52 tRNA(Lys) + 8 tRNA(Met) + 36 tRNA(Phe) + 36 tRNA(Pro) + 68 tRNA(Ser) + 46 tRNA(Thr) + 2 tRNA(Trp) + 36 tRNA(Val) + 43 tRNA(Asp) + 43 tRNA (Glu) + PAS_chr4_0352_peptide  (cytoplasm)

16100. r_PAS_chr4_0355_peptide_translation
   742 H2O + 371 ATP + 371 GTP + 4 L-Tyrosyl-tRNA(Tyr) + 11 L-Alanyl-tRNA(Ala) + 6 L-Arginyl-tRNA(Arg) + 14 L-Asparaginyl-tRNA(Asn) + 8 L-Cysteinyl-tRNA(Cys) + 7 L-Glutaminyl-tRNA(Gln) + 7 Glycyl-tRNA(Gly) + 6 L-Histidyl-tRNA(His) + 7 L-Isoleucyl-tRNA(Ile) + 18 L-Leucyl-tRNA(Leu) + 18 L-Lysine-tRNA (Lys) + 4 L-Methionyl-tRNA (Met) + 8 L-Phenylalanyl-tRNA(Phe) + 8 L-Prolyl-tRNA(Pro) + 14 L-Seryl-tRNA(Ser) + 7 L-Threonyl-tRNA(Thr) + L-Tryptophanyl-tRNA(Trp) + 11 L-Valyl-tRNA(Val) + 13 L-Aspartyl-tRNA(Asp) + 13 L-Glutamyl-tRNA(Glu) => 742 H+ + 742 Phosphate + 371 ADP + 371 GDP + 4 tRNA(Tyr) + 11 tRNA(Ala) + 6 tRNA(Arg) + 14 tRNA(Asn) + 8 tRNA(Cys) + 7 tRNA(Gln) + 7 tRNA(Gly) + 6 tRNA(His) + 7 tRNA(Ile) + 18 tRNA(Leu) + 18 tRNA(Lys) + 4 tRNA(Met) + 8 tRNA(Phe) + 8 tRNA(Pro) + 14 tRNA(Ser) + 7 tRNA(Thr) + tRNA(Trp) + 11 tRNA(Val) + 13 tRNA(Asp) + 13 tRNA (Glu) + PAS_chr4_0355_peptide  (cytoplasm)

16101. r_PAS_chr4_0356_peptide_translation
   6570 H2O + 3285 ATP + 3285 GTP + 41 L-Tyrosyl-tRNA(Tyr) + 60 L-Alanyl-tRNA(Ala) + 81 L-Arginyl-tRNA(Arg) + 118 L-Asparaginyl-tRNA(Asn) + 20 L-Cysteinyl-tRNA(Cys) + 51 L-Glutaminyl-tRNA(Gln) + 87 Glycyl-tRNA(Gly) + 50 L-Histidyl-tRNA(His) + 110 L-Isoleucyl-tRNA(Ile) + 196 L-Leucyl-tRNA(Leu) + 103 L-Lysine-tRNA (Lys) + 28 L-Methionyl-tRNA (Met) + 55 L-Phenylalanyl-tRNA(Phe) + 67 L-Prolyl-tRNA(Pro) + 147 L-Seryl-tRNA(Ser) + 121 L-Threonyl-tRNA(Thr) + 18 L-Tryptophanyl-tRNA(Trp) + 86 L-Valyl-tRNA(Val) + 104 L-Aspartyl-tRNA(Asp) + 99 L-Glutamyl-tRNA(Glu) => 6570 H+ + 6570 Phosphate + 3285 ADP + 3285 GDP + 41 tRNA(Tyr) + 60 tRNA(Ala) + 81 tRNA(Arg) + 118 tRNA(Asn) + 20 tRNA(Cys) + 51 tRNA(Gln) + 87 tRNA(Gly) + 50 tRNA(His) + 110 tRNA(Ile) + 196 tRNA(Leu) + 103 tRNA(Lys) + 28 tRNA(Met) + 55 tRNA(Phe) + 67 tRNA(Pro) + 147 tRNA(Ser) + 121 tRNA(Thr) + 18 tRNA(Trp) + 86 tRNA(Val) + 104 tRNA(Asp) + 99 tRNA (Glu) + PAS_chr4_0356_peptide  (cytoplasm)

16102. r_PAS_chr4_0368_peptide_translation
   1350 H2O + 675 ATP + 675 GTP + 11 L-Tyrosyl-tRNA(Tyr) + 31 L-Alanyl-tRNA(Ala) + 12 L-Arginyl-tRNA(Arg) + 12 L-Asparaginyl-tRNA(Asn) + 10 L-Glutaminyl-tRNA(Gln) + 21 Glycyl-tRNA(Gly) + 5 L-Histidyl-tRNA(His) + 18 L-Isoleucyl-tRNA(Ile) + 39 L-Leucyl-tRNA(Leu) + 23 L-Lysine-tRNA (Lys) + 6 L-Methionyl-tRNA (Met) + 11 L-Phenylalanyl-tRNA(Phe) + 11 L-Prolyl-tRNA(Pro) + 35 L-Seryl-tRNA(Ser) + 28 L-Threonyl-tRNA(Thr) + 5 L-Tryptophanyl-tRNA(Trp) + 35 L-Valyl-tRNA(Val) + 8 L-Aspartyl-tRNA(Asp) + 16 L-Glutamyl-tRNA(Glu) => 1350 H+ + 1350 Phosphate + 675 ADP + 675 GDP + 11 tRNA(Tyr) + 31 tRNA(Ala) + 12 tRNA(Arg) + 12 tRNA(Asn) + 10 tRNA(Gln) + 21 tRNA(Gly) + 5 tRNA(His) + 18 tRNA(Ile) + 39 tRNA(Leu) + 23 tRNA(Lys) + 6 tRNA(Met) + 11 tRNA(Phe) + 11 tRNA(Pro) + 35 tRNA(Ser) + 28 tRNA(Thr) + 5 tRNA(Trp) + 35 tRNA(Val) + 8 tRNA(Asp) + 16 tRNA (Glu) + PAS_chr4_0368_peptide  (cytoplasm)

16103. r_PAS_chr4_0369_peptide_translation
   4246 H2O + 2123 ATP + 2123 GTP + 41 L-Tyrosyl-tRNA(Tyr) + 100 L-Alanyl-tRNA(Ala) + 49 L-Arginyl-tRNA(Arg) + 32 L-Asparaginyl-tRNA(Asn) + 4 L-Cysteinyl-tRNA(Cys) + 30 L-Glutaminyl-tRNA(Gln) + 60 Glycyl-tRNA(Gly) + 16 L-Histidyl-tRNA(His) + 63 L-Isoleucyl-tRNA(Ile) + 111 L-Leucyl-tRNA(Leu) + 54 L-Lysine-tRNA (Lys) + 9 L-Methionyl-tRNA (Met) + 45 L-Phenylalanyl-tRNA(Phe) + 63 L-Prolyl-tRNA(Pro) + 106 L-Seryl-tRNA(Ser) + 51 L-Threonyl-tRNA(Thr) + 12 L-Tryptophanyl-tRNA(Trp) + 77 L-Valyl-tRNA(Val) + 55 L-Aspartyl-tRNA(Asp) + 83 L-Glutamyl-tRNA(Glu) => 4246 H+ + 4246 Phosphate + 2123 ADP + 2123 GDP + 41 tRNA(Tyr) + 100 tRNA(Ala) + 49 tRNA(Arg) + 32 tRNA(Asn) + 4 tRNA(Cys) + 30 tRNA(Gln) + 60 tRNA(Gly) + 16 tRNA(His) + 63 tRNA(Ile) + 111 tRNA(Leu) + 54 tRNA(Lys) + 9 tRNA(Met) + 45 tRNA(Phe) + 63 tRNA(Pro) + 106 tRNA(Ser) + 51 tRNA(Thr) + 12 tRNA(Trp) + 77 tRNA(Val) + 55 tRNA(Asp) + 83 tRNA (Glu) + PAS_chr4_0369_peptide  (cytoplasm)

16104. r_PAS_chr4_0387_peptide_translation
   1670 H2O + 835 ATP + 835 GTP + 8 L-Tyrosyl-tRNA(Tyr) + 29 L-Alanyl-tRNA(Ala) + 31 L-Arginyl-tRNA(Arg) + 14 L-Asparaginyl-tRNA(Asn) + 2 L-Cysteinyl-tRNA(Cys) + 15 L-Glutaminyl-tRNA(Gln) + 32 Glycyl-tRNA(Gly) + 4 L-Histidyl-tRNA(His) + 29 L-Isoleucyl-tRNA(Ile) + 44 L-Leucyl-tRNA(Leu) + 29 L-Lysine-tRNA (Lys) + 12 L-Methionyl-tRNA (Met) + 18 L-Phenylalanyl-tRNA(Phe) + 18 L-Prolyl-tRNA(Pro) + 16 L-Seryl-tRNA(Ser) + 21 L-Threonyl-tRNA(Thr) + L-Tryptophanyl-tRNA(Trp) + 26 L-Valyl-tRNA(Val) + 25 L-Aspartyl-tRNA(Asp) + 43 L-Glutamyl-tRNA(Glu) => 1670 H+ + 1670 Phosphate + 835 ADP + 835 GDP + 8 tRNA(Tyr) + 29 tRNA(Ala) + 31 tRNA(Arg) + 14 tRNA(Asn) + 2 tRNA(Cys) + 15 tRNA(Gln) + 32 tRNA(Gly) + 4 tRNA(His) + 29 tRNA(Ile) + 44 tRNA(Leu) + 29 tRNA(Lys) + 12 tRNA(Met) + 18 tRNA(Phe) + 18 tRNA(Pro) + 16 tRNA(Ser) + 21 tRNA(Thr) + tRNA(Trp) + 26 tRNA(Val) + 25 tRNA(Asp) + 43 tRNA (Glu) + PAS_chr4_0387_peptide  (cytoplasm)

16105. r_PAS_chr4_0393_peptide_translation
   4394 H2O + 2197 ATP + 2197 GTP + 50 L-Tyrosyl-tRNA(Tyr) + 79 L-Alanyl-tRNA(Ala) + 50 L-Arginyl-tRNA(Arg) + 40 L-Asparaginyl-tRNA(Asn) + 14 L-Cysteinyl-tRNA(Cys) + 42 L-Glutaminyl-tRNA(Gln) + 63 Glycyl-tRNA(Gly) + 18 L-Histidyl-tRNA(His) + 65 L-Isoleucyl-tRNA(Ile) + 83 L-Leucyl-tRNA(Leu) + 92 L-Lysine-tRNA (Lys) + 24 L-Methionyl-tRNA (Met) + 63 L-Phenylalanyl-tRNA(Phe) + 52 L-Prolyl-tRNA(Pro) + 66 L-Seryl-tRNA(Ser) + 56 L-Threonyl-tRNA(Thr) + 13 L-Tryptophanyl-tRNA(Trp) + 64 L-Valyl-tRNA(Val) + 62 L-Aspartyl-tRNA(Asp) + 102 L-Glutamyl-tRNA(Glu) => 4394 H+ + 4394 Phosphate + 2197 ADP + 2197 GDP + 50 tRNA(Tyr) + 79 tRNA(Ala) + 50 tRNA(Arg) + 40 tRNA(Asn) + 14 tRNA(Cys) + 42 tRNA(Gln) + 63 tRNA(Gly) + 18 tRNA(His) + 65 tRNA(Ile) + 83 tRNA(Leu) + 92 tRNA(Lys) + 24 tRNA(Met) + 63 tRNA(Phe) + 52 tRNA(Pro) + 66 tRNA(Ser) + 56 tRNA(Thr) + 13 tRNA(Trp) + 64 tRNA(Val) + 62 tRNA(Asp) + 102 tRNA (Glu) + PAS_chr4_0393_peptide  (cytoplasm)

16106. r_PAS_chr4_0398_peptide_translation
   1102 H2O + 551 ATP + 551 GTP + 8 L-Tyrosyl-tRNA(Tyr) + 30 L-Alanyl-tRNA(Ala) + 9 L-Arginyl-tRNA(Arg) + 6 L-Asparaginyl-tRNA(Asn) + 9 L-Cysteinyl-tRNA(Cys) + 8 L-Glutaminyl-tRNA(Gln) + 27 Glycyl-tRNA(Gly) + 3 L-Histidyl-tRNA(His) + 19 L-Isoleucyl-tRNA(Ile) + 26 L-Leucyl-tRNA(Leu) + 17 L-Lysine-tRNA (Lys) + 13 L-Methionyl-tRNA (Met) + 5 L-Phenylalanyl-tRNA(Phe) + 10 L-Prolyl-tRNA(Pro) + 23 L-Seryl-tRNA(Ser) + 17 L-Threonyl-tRNA(Thr) + L-Tryptophanyl-tRNA(Trp) + 17 L-Valyl-tRNA(Val) + 7 L-Aspartyl-tRNA(Asp) + 20 L-Glutamyl-tRNA(Glu) => 1102 H+ + 1102 Phosphate + 551 ADP + 551 GDP + 8 tRNA(Tyr) + 30 tRNA(Ala) + 9 tRNA(Arg) + 6 tRNA(Asn) + 9 tRNA(Cys) + 8 tRNA(Gln) + 27 tRNA(Gly) + 3 tRNA(His) + 19 tRNA(Ile) + 26 tRNA(Leu) + 17 tRNA(Lys) + 13 tRNA(Met) + 5 tRNA(Phe) + 10 tRNA(Pro) + 23 tRNA(Ser) + 17 tRNA(Thr) + tRNA(Trp) + 17 tRNA(Val) + 7 tRNA(Asp) + 20 tRNA (Glu) + PAS_chr4_0398_peptide  (cytoplasm)

16107. r_PAS_chr4_0401_peptide_translation
   1898 H2O + 949 ATP + 949 GTP + 27 L-Tyrosyl-tRNA(Tyr) + 21 L-Alanyl-tRNA(Ala) + 16 L-Arginyl-tRNA(Arg) + 19 L-Asparaginyl-tRNA(Asn) + 14 L-Cysteinyl-tRNA(Cys) + 16 L-Glutaminyl-tRNA(Gln) + 30 Glycyl-tRNA(Gly) + 10 L-Histidyl-tRNA(His) + 23 L-Isoleucyl-tRNA(Ile) + 58 L-Leucyl-tRNA(Leu) + 40 L-Lysine-tRNA (Lys) + 10 L-Methionyl-tRNA (Met) + 24 L-Phenylalanyl-tRNA(Phe) + 18 L-Prolyl-tRNA(Pro) + 42 L-Seryl-tRNA(Ser) + 20 L-Threonyl-tRNA(Thr) + 6 L-Tryptophanyl-tRNA(Trp) + 19 L-Valyl-tRNA(Val) + 32 L-Aspartyl-tRNA(Asp) + 29 L-Glutamyl-tRNA(Glu) => 1898 H+ + 1898 Phosphate + 949 ADP + 949 GDP + 27 tRNA(Tyr) + 21 tRNA(Ala) + 16 tRNA(Arg) + 19 tRNA(Asn) + 14 tRNA(Cys) + 16 tRNA(Gln) + 30 tRNA(Gly) + 10 tRNA(His) + 23 tRNA(Ile) + 58 tRNA(Leu) + 40 tRNA(Lys) + 10 tRNA(Met) + 24 tRNA(Phe) + 18 tRNA(Pro) + 42 tRNA(Ser) + 20 tRNA(Thr) + 6 tRNA(Trp) + 19 tRNA(Val) + 32 tRNA(Asp) + 29 tRNA (Glu) + PAS_chr4_0401_peptide  (cytoplasm)

16108. r_PAS_chr4_0405_peptide_translation
   1382 H2O + 691 ATP + 691 GTP + 9 L-Tyrosyl-tRNA(Tyr) + 11 L-Alanyl-tRNA(Ala) + 10 L-Arginyl-tRNA(Arg) + 21 L-Asparaginyl-tRNA(Asn) + 5 L-Cysteinyl-tRNA(Cys) + 17 L-Glutaminyl-tRNA(Gln) + 23 Glycyl-tRNA(Gly) + 7 L-Histidyl-tRNA(His) + 21 L-Isoleucyl-tRNA(Ile) + 39 L-Leucyl-tRNA(Leu) + 23 L-Lysine-tRNA (Lys) + 13 L-Methionyl-tRNA (Met) + 16 L-Phenylalanyl-tRNA(Phe) + 13 L-Prolyl-tRNA(Pro) + 29 L-Seryl-tRNA(Ser) + 18 L-Threonyl-tRNA(Thr) + 2 L-Tryptophanyl-tRNA(Trp) + 18 L-Valyl-tRNA(Val) + 21 L-Aspartyl-tRNA(Asp) + 29 L-Glutamyl-tRNA(Glu) => 1382 H+ + 1382 Phosphate + 691 ADP + 691 GDP + 9 tRNA(Tyr) + 11 tRNA(Ala) + 10 tRNA(Arg) + 21 tRNA(Asn) + 5 tRNA(Cys) + 17 tRNA(Gln) + 23 tRNA(Gly) + 7 tRNA(His) + 21 tRNA(Ile) + 39 tRNA(Leu) + 23 tRNA(Lys) + 13 tRNA(Met) + 16 tRNA(Phe) + 13 tRNA(Pro) + 29 tRNA(Ser) + 18 tRNA(Thr) + 2 tRNA(Trp) + 18 tRNA(Val) + 21 tRNA(Asp) + 29 tRNA (Glu) + PAS_chr4_0405_peptide  (cytoplasm)

16109. r_PAS_chr4_0408_peptide_translation
   1358 H2O + 679 ATP + 679 GTP + 17 L-Tyrosyl-tRNA(Tyr) + 17 L-Alanyl-tRNA(Ala) + 15 L-Arginyl-tRNA(Arg) + 15 L-Asparaginyl-tRNA(Asn) + 6 L-Cysteinyl-tRNA(Cys) + 16 L-Glutaminyl-tRNA(Gln) + 21 Glycyl-tRNA(Gly) + 11 L-Histidyl-tRNA(His) + 20 L-Isoleucyl-tRNA(Ile) + 27 L-Leucyl-tRNA(Leu) + 23 L-Lysine-tRNA (Lys) + 7 L-Methionyl-tRNA (Met) + 7 L-Phenylalanyl-tRNA(Phe) + 16 L-Prolyl-tRNA(Pro) + 20 L-Seryl-tRNA(Ser) + 17 L-Threonyl-tRNA(Thr) + 2 L-Tryptophanyl-tRNA(Trp) + 36 L-Valyl-tRNA(Val) + 24 L-Aspartyl-tRNA(Asp) + 22 L-Glutamyl-tRNA(Glu) => 1358 H+ + 1358 Phosphate + 679 ADP + 679 GDP + 17 tRNA(Tyr) + 17 tRNA(Ala) + 15 tRNA(Arg) + 15 tRNA(Asn) + 6 tRNA(Cys) + 16 tRNA(Gln) + 21 tRNA(Gly) + 11 tRNA(His) + 20 tRNA(Ile) + 27 tRNA(Leu) + 23 tRNA(Lys) + 7 tRNA(Met) + 7 tRNA(Phe) + 16 tRNA(Pro) + 20 tRNA(Ser) + 17 tRNA(Thr) + 2 tRNA(Trp) + 36 tRNA(Val) + 24 tRNA(Asp) + 22 tRNA (Glu) + PAS_chr4_0408_peptide  (cytoplasm)

16110. r_PAS_chr4_0415_peptide_translation
   1886 H2O + 943 ATP + 943 GTP + 21 L-Tyrosyl-tRNA(Tyr) + 41 L-Alanyl-tRNA(Ala) + 21 L-Arginyl-tRNA(Arg) + 19 L-Asparaginyl-tRNA(Asn) + 4 L-Cysteinyl-tRNA(Cys) + 17 L-Glutaminyl-tRNA(Gln) + 35 Glycyl-tRNA(Gly) + 16 L-Histidyl-tRNA(His) + 32 L-Isoleucyl-tRNA(Ile) + 36 L-Leucyl-tRNA(Leu) + 33 L-Lysine-tRNA (Lys) + 14 L-Methionyl-tRNA (Met) + 14 L-Phenylalanyl-tRNA(Phe) + 22 L-Prolyl-tRNA(Pro) + 30 L-Seryl-tRNA(Ser) + 25 L-Threonyl-tRNA(Thr) + 2 L-Tryptophanyl-tRNA(Trp) + 32 L-Valyl-tRNA(Val) + 27 L-Aspartyl-tRNA(Asp) + 30 L-Glutamyl-tRNA(Glu) => 1886 H+ + 1886 Phosphate + 943 ADP + 943 GDP + 21 tRNA(Tyr) + 41 tRNA(Ala) + 21 tRNA(Arg) + 19 tRNA(Asn) + 4 tRNA(Cys) + 17 tRNA(Gln) + 35 tRNA(Gly) + 16 tRNA(His) + 32 tRNA(Ile) + 36 tRNA(Leu) + 33 tRNA(Lys) + 14 tRNA(Met) + 14 tRNA(Phe) + 22 tRNA(Pro) + 30 tRNA(Ser) + 25 tRNA(Thr) + 2 tRNA(Trp) + 32 tRNA(Val) + 27 tRNA(Asp) + 30 tRNA (Glu) + PAS_chr4_0415_peptide  (cytoplasm)

16111. r_PAS_chr4_0416_peptide_translation
   1658 H2O + 829 ATP + 829 GTP + 13 L-Tyrosyl-tRNA(Tyr) + 36 L-Alanyl-tRNA(Ala) + 17 L-Arginyl-tRNA(Arg) + 12 L-Asparaginyl-tRNA(Asn) + L-Cysteinyl-tRNA(Cys) + 15 L-Glutaminyl-tRNA(Gln) + 24 Glycyl-tRNA(Gly) + 9 L-Histidyl-tRNA(His) + 30 L-Isoleucyl-tRNA(Ile) + 35 L-Leucyl-tRNA(Leu) + 29 L-Lysine-tRNA (Lys) + 8 L-Methionyl-tRNA (Met) + 19 L-Phenylalanyl-tRNA(Phe) + 21 L-Prolyl-tRNA(Pro) + 39 L-Seryl-tRNA(Ser) + 23 L-Threonyl-tRNA(Thr) + 3 L-Tryptophanyl-tRNA(Trp) + 35 L-Valyl-tRNA(Val) + 22 L-Aspartyl-tRNA(Asp) + 23 L-Glutamyl-tRNA(Glu) => 1658 H+ + 1658 Phosphate + 829 ADP + 829 GDP + 13 tRNA(Tyr) + 36 tRNA(Ala) + 17 tRNA(Arg) + 12 tRNA(Asn) + tRNA(Cys) + 15 tRNA(Gln) + 24 tRNA(Gly) + 9 tRNA(His) + 30 tRNA(Ile) + 35 tRNA(Leu) + 29 tRNA(Lys) + 8 tRNA(Met) + 19 tRNA(Phe) + 21 tRNA(Pro) + 39 tRNA(Ser) + 23 tRNA(Thr) + 3 tRNA(Trp) + 35 tRNA(Val) + 22 tRNA(Asp) + 23 tRNA (Glu) + PAS_chr4_0416_peptide  (cytoplasm)

16112. r_PAS_chr4_0418_peptide_translation
   1370 H2O + 685 ATP + 685 GTP + 16 L-Tyrosyl-tRNA(Tyr) + 30 L-Alanyl-tRNA(Ala) + 17 L-Arginyl-tRNA(Arg) + 11 L-Asparaginyl-tRNA(Asn) + 8 L-Cysteinyl-tRNA(Cys) + 10 L-Glutaminyl-tRNA(Gln) + 29 Glycyl-tRNA(Gly) + 11 L-Histidyl-tRNA(His) + 25 L-Isoleucyl-tRNA(Ile) + 33 L-Leucyl-tRNA(Leu) + 19 L-Lysine-tRNA (Lys) + 7 L-Methionyl-tRNA (Met) + 14 L-Phenylalanyl-tRNA(Phe) + 19 L-Prolyl-tRNA(Pro) + 20 L-Seryl-tRNA(Ser) + 11 L-Threonyl-tRNA(Thr) + 2 L-Tryptophanyl-tRNA(Trp) + 19 L-Valyl-tRNA(Val) + 21 L-Aspartyl-tRNA(Asp) + 20 L-Glutamyl-tRNA(Glu) => 1370 H+ + 1370 Phosphate + 685 ADP + 685 GDP + 16 tRNA(Tyr) + 30 tRNA(Ala) + 17 tRNA(Arg) + 11 tRNA(Asn) + 8 tRNA(Cys) + 10 tRNA(Gln) + 29 tRNA(Gly) + 11 tRNA(His) + 25 tRNA(Ile) + 33 tRNA(Leu) + 19 tRNA(Lys) + 7 tRNA(Met) + 14 tRNA(Phe) + 19 tRNA(Pro) + 20 tRNA(Ser) + 11 tRNA(Thr) + 2 tRNA(Trp) + 19 tRNA(Val) + 21 tRNA(Asp) + 20 tRNA (Glu) + PAS_chr4_0418_peptide  (cytoplasm)

16113. r_PAS_chr4_0419_peptide_translation
   3278 H2O + 1639 ATP + 1639 GTP + 10 L-Tyrosyl-tRNA(Tyr) + 57 L-Alanyl-tRNA(Ala) + 47 L-Arginyl-tRNA(Arg) + 28 L-Asparaginyl-tRNA(Asn) + 7 L-Cysteinyl-tRNA(Cys) + 18 L-Glutaminyl-tRNA(Gln) + 51 Glycyl-tRNA(Gly) + 9 L-Histidyl-tRNA(His) + 64 L-Isoleucyl-tRNA(Ile) + 78 L-Leucyl-tRNA(Leu) + 71 L-Lysine-tRNA (Lys) + 22 L-Methionyl-tRNA (Met) + 23 L-Phenylalanyl-tRNA(Phe) + 43 L-Prolyl-tRNA(Pro) + 61 L-Seryl-tRNA(Ser) + 48 L-Threonyl-tRNA(Thr) + 5 L-Tryptophanyl-tRNA(Trp) + 41 L-Valyl-tRNA(Val) + 57 L-Aspartyl-tRNA(Asp) + 79 L-Glutamyl-tRNA(Glu) => 3278 H+ + 3278 Phosphate + 1639 ADP + 1639 GDP + 10 tRNA(Tyr) + 57 tRNA(Ala) + 47 tRNA(Arg) + 28 tRNA(Asn) + 7 tRNA(Cys) + 18 tRNA(Gln) + 51 tRNA(Gly) + 9 tRNA(His) + 64 tRNA(Ile) + 78 tRNA(Leu) + 71 tRNA(Lys) + 22 tRNA(Met) + 23 tRNA(Phe) + 43 tRNA(Pro) + 61 tRNA(Ser) + 48 tRNA(Thr) + 5 tRNA(Trp) + 41 tRNA(Val) + 57 tRNA(Asp) + 79 tRNA (Glu) + PAS_chr4_0419_peptide  (cytoplasm)

16114. r_PAS_chr4_0422_peptide_translation
   326 H2O + 163 ATP + 163 GTP + 4 L-Tyrosyl-tRNA(Tyr) + 3 L-Alanyl-tRNA(Ala) + 2 L-Arginyl-tRNA(Arg) + 4 L-Asparaginyl-tRNA(Asn) + 4 L-Cysteinyl-tRNA(Cys) + 5 L-Glutaminyl-tRNA(Gln) + 4 Glycyl-tRNA(Gly) + 2 L-Histidyl-tRNA(His) + 3 L-Isoleucyl-tRNA(Ile) + 4 L-Leucyl-tRNA(Leu) + 8 L-Lysine-tRNA (Lys) + 2 L-Methionyl-tRNA (Met) + 5 L-Phenylalanyl-tRNA(Phe) + 4 L-Prolyl-tRNA(Pro) + 4 L-Seryl-tRNA(Ser) + 4 L-Threonyl-tRNA(Thr) + 3 L-Tryptophanyl-tRNA(Trp) + 5 L-Valyl-tRNA(Val) + 4 L-Aspartyl-tRNA(Asp) + 7 L-Glutamyl-tRNA(Glu) => 326 H+ + 326 Phosphate + 163 ADP + 163 GDP + 4 tRNA(Tyr) + 3 tRNA(Ala) + 2 tRNA(Arg) + 4 tRNA(Asn) + 4 tRNA(Cys) + 5 tRNA(Gln) + 4 tRNA(Gly) + 2 tRNA(His) + 3 tRNA(Ile) + 4 tRNA(Leu) + 8 tRNA(Lys) + 2 tRNA(Met) + 5 tRNA(Phe) + 4 tRNA(Pro) + 4 tRNA(Ser) + 4 tRNA(Thr) + 3 tRNA(Trp) + 5 tRNA(Val) + 4 tRNA(Asp) + 7 tRNA (Glu) + PAS_chr4_0422_peptide  (cytoplasm)

16115. r_PAS_chr4_0433_peptide_translation
   1202 H2O + 601 ATP + 601 GTP + 17 L-Tyrosyl-tRNA(Tyr) + 23 L-Alanyl-tRNA(Ala) + 6 L-Arginyl-tRNA(Arg) + 7 L-Asparaginyl-tRNA(Asn) + L-Cysteinyl-tRNA(Cys) + 13 L-Glutaminyl-tRNA(Gln) + 19 Glycyl-tRNA(Gly) + 4 L-Histidyl-tRNA(His) + 20 L-Isoleucyl-tRNA(Ile) + 33 L-Leucyl-tRNA(Leu) + 31 L-Lysine-tRNA (Lys) + 2 L-Methionyl-tRNA (Met) + 9 L-Phenylalanyl-tRNA(Phe) + 12 L-Prolyl-tRNA(Pro) + 16 L-Seryl-tRNA(Ser) + 20 L-Threonyl-tRNA(Thr) + 5 L-Tryptophanyl-tRNA(Trp) + 20 L-Valyl-tRNA(Val) + 14 L-Aspartyl-tRNA(Asp) + 28 L-Glutamyl-tRNA(Glu) => 1202 H+ + 1202 Phosphate + 601 ADP + 601 GDP + 17 tRNA(Tyr) + 23 tRNA(Ala) + 6 tRNA(Arg) + 7 tRNA(Asn) + tRNA(Cys) + 13 tRNA(Gln) + 19 tRNA(Gly) + 4 tRNA(His) + 20 tRNA(Ile) + 33 tRNA(Leu) + 31 tRNA(Lys) + 2 tRNA(Met) + 9 tRNA(Phe) + 12 tRNA(Pro) + 16 tRNA(Ser) + 20 tRNA(Thr) + 5 tRNA(Trp) + 20 tRNA(Val) + 14 tRNA(Asp) + 28 tRNA (Glu) + PAS_chr4_0433_peptide  (cytoplasm)

16116. r_PAS_chr4_0437_peptide_translation
   1202 H2O + 601 ATP + 601 GTP + 12 L-Tyrosyl-tRNA(Tyr) + 21 L-Alanyl-tRNA(Ala) + 7 L-Arginyl-tRNA(Arg) + 20 L-Asparaginyl-tRNA(Asn) + 5 L-Cysteinyl-tRNA(Cys) + 12 L-Glutaminyl-tRNA(Gln) + 11 Glycyl-tRNA(Gly) + 8 L-Histidyl-tRNA(His) + 18 L-Isoleucyl-tRNA(Ile) + 21 L-Leucyl-tRNA(Leu) + 22 L-Lysine-tRNA (Lys) + 6 L-Methionyl-tRNA (Met) + 20 L-Phenylalanyl-tRNA(Phe) + 11 L-Prolyl-tRNA(Pro) + 23 L-Seryl-tRNA(Ser) + 20 L-Threonyl-tRNA(Thr) + 5 L-Tryptophanyl-tRNA(Trp) + 18 L-Valyl-tRNA(Val) + 21 L-Aspartyl-tRNA(Asp) + 19 L-Glutamyl-tRNA(Glu) => 1202 H+ + 1202 Phosphate + 601 ADP + 601 GDP + 12 tRNA(Tyr) + 21 tRNA(Ala) + 7 tRNA(Arg) + 20 tRNA(Asn) + 5 tRNA(Cys) + 12 tRNA(Gln) + 11 tRNA(Gly) + 8 tRNA(His) + 18 tRNA(Ile) + 21 tRNA(Leu) + 22 tRNA(Lys) + 6 tRNA(Met) + 20 tRNA(Phe) + 11 tRNA(Pro) + 23 tRNA(Ser) + 20 tRNA(Thr) + 5 tRNA(Trp) + 18 tRNA(Val) + 21 tRNA(Asp) + 19 tRNA (Glu) + PAS_chr4_0437_peptide  (cytoplasm)

16117. r_PAS_chr4_0439_peptide_translation
   2742 H2O + 1371 ATP + 1371 GTP + 36 L-Tyrosyl-tRNA(Tyr) + 58 L-Alanyl-tRNA(Ala) + 15 L-Arginyl-tRNA(Arg) + 24 L-Asparaginyl-tRNA(Asn) + 12 L-Cysteinyl-tRNA(Cys) + 16 L-Glutaminyl-tRNA(Gln) + 54 Glycyl-tRNA(Gly) + 12 L-Histidyl-tRNA(His) + 53 L-Isoleucyl-tRNA(Ile) + 71 L-Leucyl-tRNA(Leu) + 30 L-Lysine-tRNA (Lys) + 25 L-Methionyl-tRNA (Met) + 32 L-Phenylalanyl-tRNA(Phe) + 21 L-Prolyl-tRNA(Pro) + 59 L-Seryl-tRNA(Ser) + 44 L-Threonyl-tRNA(Thr) + 16 L-Tryptophanyl-tRNA(Trp) + 61 L-Valyl-tRNA(Val) + 16 L-Aspartyl-tRNA(Asp) + 30 L-Glutamyl-tRNA(Glu) => 2742 H+ + 2742 Phosphate + 1371 ADP + 1371 GDP + 36 tRNA(Tyr) + 58 tRNA(Ala) + 15 tRNA(Arg) + 24 tRNA(Asn) + 12 tRNA(Cys) + 16 tRNA(Gln) + 54 tRNA(Gly) + 12 tRNA(His) + 53 tRNA(Ile) + 71 tRNA(Leu) + 30 tRNA(Lys) + 25 tRNA(Met) + 32 tRNA(Phe) + 21 tRNA(Pro) + 59 tRNA(Ser) + 44 tRNA(Thr) + 16 tRNA(Trp) + 61 tRNA(Val) + 16 tRNA(Asp) + 30 tRNA (Glu) + PAS_chr4_0439_peptide  (cytoplasm)

16118. r_PAS_chr4_0449_peptide_translation
   2034 H2O + 1017 ATP + 1017 GTP + 15 L-Tyrosyl-tRNA(Tyr) + 35 L-Alanyl-tRNA(Ala) + 24 L-Arginyl-tRNA(Arg) + 18 L-Asparaginyl-tRNA(Asn) + 6 L-Cysteinyl-tRNA(Cys) + 25 L-Glutaminyl-tRNA(Gln) + 32 Glycyl-tRNA(Gly) + 11 L-Histidyl-tRNA(His) + 33 L-Isoleucyl-tRNA(Ile) + 65 L-Leucyl-tRNA(Leu) + 36 L-Lysine-tRNA (Lys) + 13 L-Methionyl-tRNA (Met) + 30 L-Phenylalanyl-tRNA(Phe) + 23 L-Prolyl-tRNA(Pro) + 45 L-Seryl-tRNA(Ser) + 34 L-Threonyl-tRNA(Thr) + 7 L-Tryptophanyl-tRNA(Trp) + 30 L-Valyl-tRNA(Val) + 10 L-Aspartyl-tRNA(Asp) + 16 L-Glutamyl-tRNA(Glu) => 2034 H+ + 2034 Phosphate + 1017 ADP + 1017 GDP + 15 tRNA(Tyr) + 35 tRNA(Ala) + 24 tRNA(Arg) + 18 tRNA(Asn) + 6 tRNA(Cys) + 25 tRNA(Gln) + 32 tRNA(Gly) + 11 tRNA(His) + 33 tRNA(Ile) + 65 tRNA(Leu) + 36 tRNA(Lys) + 13 tRNA(Met) + 30 tRNA(Phe) + 23 tRNA(Pro) + 45 tRNA(Ser) + 34 tRNA(Thr) + 7 tRNA(Trp) + 30 tRNA(Val) + 10 tRNA(Asp) + 16 tRNA (Glu) + PAS_chr4_0449_peptide  (cytoplasm)

16119. r_PAS_chr4_0450_peptide_translation
   2582 H2O + 1291 ATP + 1291 GTP + 19 L-Tyrosyl-tRNA(Tyr) + 30 L-Alanyl-tRNA(Ala) + 38 L-Arginyl-tRNA(Arg) + 35 L-Asparaginyl-tRNA(Asn) + 10 L-Cysteinyl-tRNA(Cys) + 17 L-Glutaminyl-tRNA(Gln) + 31 Glycyl-tRNA(Gly) + 12 L-Histidyl-tRNA(His) + 37 L-Isoleucyl-tRNA(Ile) + 58 L-Leucyl-tRNA(Leu) + 69 L-Lysine-tRNA (Lys) + 12 L-Methionyl-tRNA (Met) + 30 L-Phenylalanyl-tRNA(Phe) + 25 L-Prolyl-tRNA(Pro) + 39 L-Seryl-tRNA(Ser) + 25 L-Threonyl-tRNA(Thr) + 7 L-Tryptophanyl-tRNA(Trp) + 41 L-Valyl-tRNA(Val) + 44 L-Aspartyl-tRNA(Asp) + 66 L-Glutamyl-tRNA(Glu) => 2582 H+ + 2582 Phosphate + 1291 ADP + 1291 GDP + 19 tRNA(Tyr) + 30 tRNA(Ala) + 38 tRNA(Arg) + 35 tRNA(Asn) + 10 tRNA(Cys) + 17 tRNA(Gln) + 31 tRNA(Gly) + 12 tRNA(His) + 37 tRNA(Ile) + 58 tRNA(Leu) + 69 tRNA(Lys) + 12 tRNA(Met) + 30 tRNA(Phe) + 25 tRNA(Pro) + 39 tRNA(Ser) + 25 tRNA(Thr) + 7 tRNA(Trp) + 41 tRNA(Val) + 44 tRNA(Asp) + 66 tRNA (Glu) + PAS_chr4_0450_peptide  (cytoplasm)

16120. r_PAS_chr4_0451_peptide_translation
   2614 H2O + 1307 ATP + 1307 GTP + 22 L-Tyrosyl-tRNA(Tyr) + 37 L-Alanyl-tRNA(Ala) + 29 L-Arginyl-tRNA(Arg) + 21 L-Asparaginyl-tRNA(Asn) + 10 L-Cysteinyl-tRNA(Cys) + 19 L-Glutaminyl-tRNA(Gln) + 31 Glycyl-tRNA(Gly) + 12 L-Histidyl-tRNA(His) + 28 L-Isoleucyl-tRNA(Ile) + 60 L-Leucyl-tRNA(Leu) + 67 L-Lysine-tRNA (Lys) + 9 L-Methionyl-tRNA (Met) + 29 L-Phenylalanyl-tRNA(Phe) + 27 L-Prolyl-tRNA(Pro) + 54 L-Seryl-tRNA(Ser) + 34 L-Threonyl-tRNA(Thr) + 9 L-Tryptophanyl-tRNA(Trp) + 51 L-Valyl-tRNA(Val) + 35 L-Aspartyl-tRNA(Asp) + 69 L-Glutamyl-tRNA(Glu) => 2614 H+ + 2614 Phosphate + 1307 ADP + 1307 GDP + 22 tRNA(Tyr) + 37 tRNA(Ala) + 29 tRNA(Arg) + 21 tRNA(Asn) + 10 tRNA(Cys) + 19 tRNA(Gln) + 31 tRNA(Gly) + 12 tRNA(His) + 28 tRNA(Ile) + 60 tRNA(Leu) + 67 tRNA(Lys) + 9 tRNA(Met) + 29 tRNA(Phe) + 27 tRNA(Pro) + 54 tRNA(Ser) + 34 tRNA(Thr) + 9 tRNA(Trp) + 51 tRNA(Val) + 35 tRNA(Asp) + 69 tRNA (Glu) + PAS_chr4_0451_peptide  (cytoplasm)

16121. r_PAS_chr4_0465_peptide_translation
   1962 H2O + 981 ATP + 981 GTP + 27 L-Tyrosyl-tRNA(Tyr) + 27 L-Alanyl-tRNA(Ala) + 22 L-Arginyl-tRNA(Arg) + 21 L-Asparaginyl-tRNA(Asn) + 5 L-Cysteinyl-tRNA(Cys) + 20 L-Glutaminyl-tRNA(Gln) + 37 Glycyl-tRNA(Gly) + 10 L-Histidyl-tRNA(His) + 26 L-Isoleucyl-tRNA(Ile) + 49 L-Leucyl-tRNA(Leu) + 34 L-Lysine-tRNA (Lys) + 10 L-Methionyl-tRNA (Met) + 32 L-Phenylalanyl-tRNA(Phe) + 14 L-Prolyl-tRNA(Pro) + 33 L-Seryl-tRNA(Ser) + 27 L-Threonyl-tRNA(Thr) + 12 L-Tryptophanyl-tRNA(Trp) + 26 L-Valyl-tRNA(Val) + 33 L-Aspartyl-tRNA(Asp) + 25 L-Glutamyl-tRNA(Glu) => 1962 H+ + 1962 Phosphate + 981 ADP + 981 GDP + 27 tRNA(Tyr) + 27 tRNA(Ala) + 22 tRNA(Arg) + 21 tRNA(Asn) + 5 tRNA(Cys) + 20 tRNA(Gln) + 37 tRNA(Gly) + 10 tRNA(His) + 26 tRNA(Ile) + 49 tRNA(Leu) + 34 tRNA(Lys) + 10 tRNA(Met) + 32 tRNA(Phe) + 14 tRNA(Pro) + 33 tRNA(Ser) + 27 tRNA(Thr) + 12 tRNA(Trp) + 26 tRNA(Val) + 33 tRNA(Asp) + 25 tRNA (Glu) + PAS_chr4_0465_peptide  (cytoplasm)

16122. r_PAS_chr4_0470_peptide_translation
   2082 H2O + 1041 ATP + 1041 GTP + 10 L-Tyrosyl-tRNA(Tyr) + 45 L-Alanyl-tRNA(Ala) + 15 L-Arginyl-tRNA(Arg) + 25 L-Asparaginyl-tRNA(Asn) + 7 L-Cysteinyl-tRNA(Cys) + 21 L-Glutaminyl-tRNA(Gln) + 37 Glycyl-tRNA(Gly) + 8 L-Histidyl-tRNA(His) + 37 L-Isoleucyl-tRNA(Ile) + 36 L-Leucyl-tRNA(Leu) + 37 L-Lysine-tRNA (Lys) + 9 L-Methionyl-tRNA (Met) + 26 L-Phenylalanyl-tRNA(Phe) + 32 L-Prolyl-tRNA(Pro) + 36 L-Seryl-tRNA(Ser) + 35 L-Threonyl-tRNA(Thr) + 5 L-Tryptophanyl-tRNA(Trp) + 46 L-Valyl-tRNA(Val) + 22 L-Aspartyl-tRNA(Asp) + 31 L-Glutamyl-tRNA(Glu) => 2082 H+ + 2082 Phosphate + 1041 ADP + 1041 GDP + 10 tRNA(Tyr) + 45 tRNA(Ala) + 15 tRNA(Arg) + 25 tRNA(Asn) + 7 tRNA(Cys) + 21 tRNA(Gln) + 37 tRNA(Gly) + 8 tRNA(His) + 37 tRNA(Ile) + 36 tRNA(Leu) + 37 tRNA(Lys) + 9 tRNA(Met) + 26 tRNA(Phe) + 32 tRNA(Pro) + 36 tRNA(Ser) + 35 tRNA(Thr) + 5 tRNA(Trp) + 46 tRNA(Val) + 22 tRNA(Asp) + 31 tRNA (Glu) + PAS_chr4_0470_peptide  (cytoplasm)

16123. r_PAS_chr4_0471_peptide_translation
   2018 H2O + 1009 ATP + 1009 GTP + 17 L-Tyrosyl-tRNA(Tyr) + 16 L-Alanyl-tRNA(Ala) + 22 L-Arginyl-tRNA(Arg) + 18 L-Asparaginyl-tRNA(Asn) + 8 L-Cysteinyl-tRNA(Cys) + 14 L-Glutaminyl-tRNA(Gln) + 30 Glycyl-tRNA(Gly) + 11 L-Histidyl-tRNA(His) + 34 L-Isoleucyl-tRNA(Ile) + 49 L-Leucyl-tRNA(Leu) + 31 L-Lysine-tRNA (Lys) + 12 L-Methionyl-tRNA (Met) + 24 L-Phenylalanyl-tRNA(Phe) + 28 L-Prolyl-tRNA(Pro) + 46 L-Seryl-tRNA(Ser) + 34 L-Threonyl-tRNA(Thr) + 8 L-Tryptophanyl-tRNA(Trp) + 38 L-Valyl-tRNA(Val) + 44 L-Aspartyl-tRNA(Asp) + 20 L-Glutamyl-tRNA(Glu) => 2018 H+ + 2018 Phosphate + 1009 ADP + 1009 GDP + 17 tRNA(Tyr) + 16 tRNA(Ala) + 22 tRNA(Arg) + 18 tRNA(Asn) + 8 tRNA(Cys) + 14 tRNA(Gln) + 30 tRNA(Gly) + 11 tRNA(His) + 34 tRNA(Ile) + 49 tRNA(Leu) + 31 tRNA(Lys) + 12 tRNA(Met) + 24 tRNA(Phe) + 28 tRNA(Pro) + 46 tRNA(Ser) + 34 tRNA(Thr) + 8 tRNA(Trp) + 38 tRNA(Val) + 44 tRNA(Asp) + 20 tRNA (Glu) + PAS_chr4_0471_peptide  (cytoplasm)

16124. r_PAS_chr4_0477_peptide_translation
   970 H2O + 485 ATP + 485 GTP + 7 L-Tyrosyl-tRNA(Tyr) + 15 L-Alanyl-tRNA(Ala) + 11 L-Arginyl-tRNA(Arg) + 14 L-Asparaginyl-tRNA(Asn) + 2 L-Cysteinyl-tRNA(Cys) + 7 L-Glutaminyl-tRNA(Gln) + 16 Glycyl-tRNA(Gly) + 5 L-Histidyl-tRNA(His) + 21 L-Isoleucyl-tRNA(Ile) + 27 L-Leucyl-tRNA(Leu) + 21 L-Lysine-tRNA (Lys) + 9 L-Methionyl-tRNA (Met) + 7 L-Phenylalanyl-tRNA(Phe) + 9 L-Prolyl-tRNA(Pro) + 17 L-Seryl-tRNA(Ser) + 9 L-Threonyl-tRNA(Thr) + 4 L-Tryptophanyl-tRNA(Trp) + 14 L-Valyl-tRNA(Val) + 12 L-Aspartyl-tRNA(Asp) + 15 L-Glutamyl-tRNA(Glu) => 970 H+ + 970 Phosphate + 485 ADP + 485 GDP + 7 tRNA(Tyr) + 15 tRNA(Ala) + 11 tRNA(Arg) + 14 tRNA(Asn) + 2 tRNA(Cys) + 7 tRNA(Gln) + 16 tRNA(Gly) + 5 tRNA(His) + 21 tRNA(Ile) + 27 tRNA(Leu) + 21 tRNA(Lys) + 9 tRNA(Met) + 7 tRNA(Phe) + 9 tRNA(Pro) + 17 tRNA(Ser) + 9 tRNA(Thr) + 4 tRNA(Trp) + 14 tRNA(Val) + 12 tRNA(Asp) + 15 tRNA (Glu) + PAS_chr4_0477_peptide  (cytoplasm)

16125. r_PAS_chr4_0478_peptide_translation
   3874 H2O + 1937 ATP + 1937 GTP + 34 L-Tyrosyl-tRNA(Tyr) + 22 L-Alanyl-tRNA(Ala) + 40 L-Arginyl-tRNA(Arg) + 74 L-Asparaginyl-tRNA(Asn) + 11 L-Cysteinyl-tRNA(Cys) + 41 L-Glutaminyl-tRNA(Gln) + 31 Glycyl-tRNA(Gly) + 21 L-Histidyl-tRNA(His) + 77 L-Isoleucyl-tRNA(Ile) + 115 L-Leucyl-tRNA(Leu) + 77 L-Lysine-tRNA (Lys) + 21 L-Methionyl-tRNA (Met) + 55 L-Phenylalanyl-tRNA(Phe) + 40 L-Prolyl-tRNA(Pro) + 78 L-Seryl-tRNA(Ser) + 45 L-Threonyl-tRNA(Thr) + 7 L-Tryptophanyl-tRNA(Trp) + 50 L-Valyl-tRNA(Val) + 60 L-Aspartyl-tRNA(Asp) + 69 L-Glutamyl-tRNA(Glu) => 3874 H+ + 3874 Phosphate + 1937 ADP + 1937 GDP + 34 tRNA(Tyr) + 22 tRNA(Ala) + 40 tRNA(Arg) + 74 tRNA(Asn) + 11 tRNA(Cys) + 41 tRNA(Gln) + 31 tRNA(Gly) + 21 tRNA(His) + 77 tRNA(Ile) + 115 tRNA(Leu) + 77 tRNA(Lys) + 21 tRNA(Met) + 55 tRNA(Phe) + 40 tRNA(Pro) + 78 tRNA(Ser) + 45 tRNA(Thr) + 7 tRNA(Trp) + 50 tRNA(Val) + 60 tRNA(Asp) + 69 tRNA (Glu) + PAS_chr4_0478_peptide  (cytoplasm)

16126. r_PAS_chr4_0488_peptide_translation
   1142 H2O + 571 ATP + 571 GTP + 17 L-Tyrosyl-tRNA(Tyr) + 21 L-Alanyl-tRNA(Ala) + 6 L-Arginyl-tRNA(Arg) + 12 L-Asparaginyl-tRNA(Asn) + 6 L-Cysteinyl-tRNA(Cys) + 11 L-Glutaminyl-tRNA(Gln) + 28 Glycyl-tRNA(Gly) + 3 L-Histidyl-tRNA(His) + 20 L-Isoleucyl-tRNA(Ile) + 30 L-Leucyl-tRNA(Leu) + 21 L-Lysine-tRNA (Lys) + 7 L-Methionyl-tRNA (Met) + 14 L-Phenylalanyl-tRNA(Phe) + 14 L-Prolyl-tRNA(Pro) + 19 L-Seryl-tRNA(Ser) + 20 L-Threonyl-tRNA(Thr) + 4 L-Tryptophanyl-tRNA(Trp) + 15 L-Valyl-tRNA(Val) + 10 L-Aspartyl-tRNA(Asp) + 7 L-Glutamyl-tRNA(Glu) => 1142 H+ + 1142 Phosphate + 571 ADP + 571 GDP + 17 tRNA(Tyr) + 21 tRNA(Ala) + 6 tRNA(Arg) + 12 tRNA(Asn) + 6 tRNA(Cys) + 11 tRNA(Gln) + 28 tRNA(Gly) + 3 tRNA(His) + 20 tRNA(Ile) + 30 tRNA(Leu) + 21 tRNA(Lys) + 7 tRNA(Met) + 14 tRNA(Phe) + 14 tRNA(Pro) + 19 tRNA(Ser) + 20 tRNA(Thr) + 4 tRNA(Trp) + 15 tRNA(Val) + 10 tRNA(Asp) + 7 tRNA (Glu) + PAS_chr4_0488_peptide  (cytoplasm)

16127. r_PAS_chr4_0508_peptide_translation
   2602 H2O + 1301 ATP + 1301 GTP + 37 L-Tyrosyl-tRNA(Tyr) + 40 L-Alanyl-tRNA(Ala) + 24 L-Arginyl-tRNA(Arg) + 47 L-Asparaginyl-tRNA(Asn) + 6 L-Cysteinyl-tRNA(Cys) + 25 L-Glutaminyl-tRNA(Gln) + 44 Glycyl-tRNA(Gly) + 20 L-Histidyl-tRNA(His) + 34 L-Isoleucyl-tRNA(Ile) + 46 L-Leucyl-tRNA(Leu) + 13 L-Lysine-tRNA (Lys) + 16 L-Methionyl-tRNA (Met) + 27 L-Phenylalanyl-tRNA(Phe) + 41 L-Prolyl-tRNA(Pro) + 63 L-Seryl-tRNA(Ser) + 44 L-Threonyl-tRNA(Thr) + 15 L-Tryptophanyl-tRNA(Trp) + 26 L-Valyl-tRNA(Val) + 48 L-Aspartyl-tRNA(Asp) + 34 L-Glutamyl-tRNA(Glu) => 2602 H+ + 2602 Phosphate + 1301 ADP + 1301 GDP + 37 tRNA(Tyr) + 40 tRNA(Ala) + 24 tRNA(Arg) + 47 tRNA(Asn) + 6 tRNA(Cys) + 25 tRNA(Gln) + 44 tRNA(Gly) + 20 tRNA(His) + 34 tRNA(Ile) + 46 tRNA(Leu) + 13 tRNA(Lys) + 16 tRNA(Met) + 27 tRNA(Phe) + 41 tRNA(Pro) + 63 tRNA(Ser) + 44 tRNA(Thr) + 15 tRNA(Trp) + 26 tRNA(Val) + 48 tRNA(Asp) + 34 tRNA (Glu) + PAS_chr4_0508_peptide  (cytoplasm)

16128. r_PAS_chr4_0511_peptide_translation
   1758 H2O + 879 ATP + 879 GTP + 10 L-Tyrosyl-tRNA(Tyr) + 48 L-Alanyl-tRNA(Ala) + 17 L-Arginyl-tRNA(Arg) + 25 L-Asparaginyl-tRNA(Asn) + 6 L-Cysteinyl-tRNA(Cys) + 15 L-Glutaminyl-tRNA(Gln) + 50 Glycyl-tRNA(Gly) + 9 L-Histidyl-tRNA(His) + 27 L-Isoleucyl-tRNA(Ile) + 35 L-Leucyl-tRNA(Leu) + 19 L-Lysine-tRNA (Lys) + 9 L-Methionyl-tRNA (Met) + 21 L-Phenylalanyl-tRNA(Phe) + 19 L-Prolyl-tRNA(Pro) + 37 L-Seryl-tRNA(Ser) + 22 L-Threonyl-tRNA(Thr) + 4 L-Tryptophanyl-tRNA(Trp) + 23 L-Valyl-tRNA(Val) + 22 L-Aspartyl-tRNA(Asp) + 21 L-Glutamyl-tRNA(Glu) => 1758 H+ + 1758 Phosphate + 879 ADP + 879 GDP + 10 tRNA(Tyr) + 48 tRNA(Ala) + 17 tRNA(Arg) + 25 tRNA(Asn) + 6 tRNA(Cys) + 15 tRNA(Gln) + 50 tRNA(Gly) + 9 tRNA(His) + 27 tRNA(Ile) + 35 tRNA(Leu) + 19 tRNA(Lys) + 9 tRNA(Met) + 21 tRNA(Phe) + 19 tRNA(Pro) + 37 tRNA(Ser) + 22 tRNA(Thr) + 4 tRNA(Trp) + 23 tRNA(Val) + 22 tRNA(Asp) + 21 tRNA (Glu) + PAS_chr4_0511_peptide  (cytoplasm)